AGORA2 Yersinia enterocolitica subsp palearctica Y11: Fatty acid oxidation
Organism: Yersinia enterocolitica subsp palearctica Y11
18 reactions and 13 genes.

reaction | equation | compartment | EC | gene rule | PMID
acetyl-CoA C-acyltransferase (butanoyl-CoA) (r) | Acetyl-CoA + Butanoyl-CoA <-> 3-Oxohexanoyl-CoA + CoA | cytosol | 2.3.1.16 | (fadI or fadA) or (fadI or fadA) | -
acetyl-CoA C-acyltransferase (hexanoyl-CoA) (r) | Acetyl-CoA + Hexanoyl-CoA (n-C6:0CoA) <-> 3-Oxooctanoyl-CoA + CoA | cytosol | 2.3.1.16 | fadA or fadI | -
acetyl-CoA C-acyltransferase (octanoyl-CoA) (r) | Acetyl-CoA + Octanoyl-CoA (n-C8:0CoA) <-> 3-Oxodecanoyl-CoA + CoA | cytosol | 2.3.1.16 | fadA or fadI | -
acetyl-CoA C-acyltransferase (decanoyl-CoA) (r) | Acetyl-CoA + Decanoyl-CoA (n-C10:0CoA) <-> 3-Oxododecanoyl-CoA + CoA | cytosol | 2.3.1.16 | fadI or fadA | -
acetyl-CoA C-acyltransferase (dodecanoyl-CoA) (r) | Acetyl-CoA + Dodecanoyl-CoA (n-C12:0CoA) <-> 3-Oxotetradecanoyl-CoA + CoA | cytosol | 2.3.1.16 | fadA or fadI | -
acetyl-CoA C-acyltransferase (tetradecanoyl-CoA) (r) | Acetyl-CoA + Tetradecanoyl-CoA (n-C14:0CoA) <-> 3-oxopalmitoyl-CoA(4-) + CoA | cytosol | 2.3.1.16 | fadA or fadI | -
O-Acylcarnitine acylhydrolase | H2O + O-Acylcarnitine <-> R total + L-Carnitine + H+ | cytosol | - | Y11_RS12590 or pgl or pgl | -
Acylcoa Hydrolase, Cis, Cis-11, 14-Eicosadienoyl Coenzyme A | cis,cis-11,14-eicosadienoyl-CoA + H2O -> CoA + Cis,Cis-11,14-Eicosadienoic Acid + H+ | cytosol | - | fghA or fghA | -
(13Z,16Z)-Docosadi-13,16-enoyl-CoA hydrolase | (13Z,16Z)-Docosadi-13,16-enoyl-CoA + H2O <-> CoA + 13,16-Docosadienoic acid + 2 H+ | cytosol | - | fghA or fghA | -
fatty-acyl-ACP hydrolase | H2O + Octanoyl-ACP (n-C8:0ACP) -> acyl carrier protein + H+ + octanoate (n-C8:0) | cytosol | 3.1.2.21 | fghA or fghA | -
Acetyl Coenzyme A Acp Transacylase | acyl carrier protein + Acetyl-CoA <-> Acetyl-ACP + CoA | cytosol | 2.3.1.38 | (Y11_RS02445 and (fabF or Y11_RS10625 or fabF)) or Y11_RS02275 | -
fatty-acyl-ACP hydrolase | Decanoyl-ACP (n-C10:0ACP) + H2O <-> acyl carrier protein + caprate + H+ | cytosol | - | fghA or fghA | -
Malonyl Coenzyme A-Acp Transacylase | acyl carrier protein + Malonyl-CoA <-> CoA + Malonyl-[acyl-carrier protein] | cytosol | 2.3.1.85 | fabD or fabD | -
(3S)-3-Hydroxyacyl-CoA:NAD+ oxidoreductase | (S)-3-Hydroxyacyl-CoA + NAD+ <-> 3-Oxoacyl-CoA + H+ + NADH | cytosol | - | fadJ or fadB | -
Palmitoyl Coenzyme A Hydrolase | clupanodonyl CoA + H2O -> clupanodonic acid + CoA + H+ | cytosol | 3.1.2.2 | fghA or fghA | -
Palmitoyl Coenzyme A Hydrolase | 11Z,14Z,17Z-Eicosatrienoyl Coenzyme A + H2O -> 11,14,17-Eicosatrienoic acid + CoA + H+ | cytosol | 3.1.2.2 | fghA or fghA | -
Palmitoyl Coenzyme A Hydrolase | adrenyl coenzyme A + H2O -> adrenic acid + CoA + H+ | cytosol | 3.1.2.2 | fghA or fghA | -
Palmitoyl-CoA:retinol O-acyltransferase | O2 + Palmitoyl-CoA (n-C16:0CoA) + All-trans-Retinol -> Retinyl Palmitate + CoA + H2O | cytosol | - | pta or pta | -